De Novo Triacylglycerol Biosynthesis TG(15:0/20:2(11Z,14Z)/20:2(11Z,14Z)) (SMP0065002, PW066012)

Organism: Mus musculus
Category: Metabolic

Summary
A triglyceride (TG, triacylglycerol, TAG, or triacylglyceride) is an ester derived from glycerol and three fatty acids. Triglycerides are the main constituents of body fat in humans and other animals, as well as vegetable fat. They are also present in the blood to enable the bidirectional transference of adipose fat and blood glucose from the liver, and are a major component of human skin oils (Wikipedia). De novo biosynthesis of triglycerides is also known as the phosphatidic acid pathway, and it is mainly associated with the liver and adipose tissue. All membrane-localized enzymes are coloured dark green in the image. First, dihydroxyacetone phosphate (or glycerone phosphate) from glycolysis is used by the cytosolic enzyme glycerol-3-phosphate dehydrogenase [NAD(+)] to synthesize sn-glycerol 3-phosphate. Second, the mitochondrial outer membrane enzyme glycerol-3-phosphate acyltransferase esterifies an acyl-group to the sn-1 position of sn-glycerol 3-phosphate to form 1-acyl-sn-glycerol 3-phosphate (lysophosphatidic acid or LPA). The next three steps are localized to the endoplasmic reticulum membrane. The enzyme 1-acyl-sn-glycerol-3-phosphate acyltransferase converts LPA into phosphatidic acid (1,2-diacyl-sn-glycerol 3-phosphate) by esterifying an acyl-group to the sn-2 position of the glycerol backbone. Next, magnesium-dependent phosphatidate phosphatase catalyzes the conversion of phosphatidic acid into diacylglycerol. Last, the enzyme diacylglycerol O-acyltransferase synthesizes triacylglycerol from diacylglycerol and a fatty acyl-CoA.

Steps
1. NADH + Dihydroxyacetone phosphate + Hydrogen Ion => NAD + Glycerol 3-phosphate; catalyst: Glycerol-3-phosphate dehydrogenase [NAD(+)], cytoplasmic (Gpd1)
2. Pentadecanoyl-CoA + Glycerol 3-phosphate => Coenzyme A + LPA(15:0/0:0); catalyst: Glycerol-3-phosphate acyltransferase 1, mitochondrial (Gpam)
3. Transport: LPA(15:0/0:0) [Mitochondrial Outer Membrane] => LPA(15:0/0:0) [Endoplasmic Reticulum Membrane]
4. LPA(15:0/0:0) + Eicosadienoyl-CoA => Coenzyme A + PA(15:0/20:2(11Z,14Z)); catalyst: 1-acyl-sn-glycerol-3-phosphate acyltransferase beta (Agpat2)
5. Water + PA(15:0/20:2(11Z,14Z)) => DG(15:0/20:2(11Z,14Z)/0:0) + Phosphate; catalyst: Phosphatidate phosphatase LPIN1 (Lpin1)
6. DG(15:0/20:2(11Z,14Z)/0:0) + Eicosadienoyl-CoA => TG(15:0/20:2(11Z,14Z)/20:2(11Z,14Z)) + Coenzyme A; catalyst: Diacylglycerol O-acyltransferase 1 (Dgat1)

Linked pathways
Glycolysis via Dihydroxyacetone phosphate

Proteins
Diacylglycerol O-acyltransferase 1 (Dgat1, Q9Z2A7); Glycerol-3-phosphate acyltransferase 1, mitochondrial (Gpam, Q61586); Phosphatidate phosphatase LPIN1 (Lpin1, Q91ZP3); 1-acyl-sn-glycerol-3-phosphate acyltransferase beta (Agpat2, Q8K3K7); Glycerol-3-phosphate dehydrogenase [NAD(+)], cytoplasmic (Gpd1, P13707)

Metabolites
Coenzyme A; DG(15:0/20:2(11Z,14Z)/0:0); Dihydroxyacetone phosphate; Eicosadienoyl-CoA; Glycerol 3-phosphate; Hydrogen Ion; LPA(15:0/0:0); NAD; NADH; PA(15:0/20:2(11Z,14Z)); Pentadecanoyl-CoA; Phosphate; TG(15:0/20:2(11Z,14Z)/20:2(11Z,14Z)); Water